One subsystem of GCA_009680455.1 (dienerlab/2026_strain_course), a genome-scale metabolic model of an organism or community that the file does not name: 5 reactions and 1 gene.

1. glutamine racemase, EC 5.1.1.10, 5.1.1.1
   L-Glutamine <=> D-Glutamine  (cytosol)
   Genes: WKRD01000003_1_311

2. serine racemase, EC 5.1.1.10, 5.1.1.1
   L-Serine <=> D-Serine  (cytosol)
   Genes: WKRD01000003_1_311

3. ornithine racemase, EC 5.1.1.10, 5.1.1.1
   Ornithine <=> D-Ornithine  (cytosol)
   Genes: WKRD01000003_1_311

4. 2-Amino-3-mercaptopropionic acid racemase, EC 5.1.1.10, 5.1.1.1
   L-Cysteine <=> D-Cysteine  (cytosol)
   Genes: WKRD01000003_1_311

5. amino-acid racemase, EC 5.1.1.10, 5.1.1.1
   L-Amino acid <=> D-Amino acid  (cytosol)
   Genes: WKRD01000003_1_311

Subsystem: vancomycin resistance II